One subsystem of NT5014 (franciscozorrilla/melanie_screen_GEMs), a genome-scale metabolic model of an organism or community that the file does not name: 6 reactions and 1 gene.
The model file names no subsystems; reactions are grouped by the subsystem or pathway that their identifiers have in BiGG, VMH, KEGG or MetaCyc, so a group may be only a fragment of its pathway.

reaction | equation | compartment | EC | gene rule | PMID
2 Methylprop 2 enoyl CoA  2 Methylbut 2 enoyl CoA | H2O + Trans-2-Methylbut-2-enoyl-CoA ⇌ (S)-3-Hydroxy-2-methylbutyryl-CoA | cytosol | 4.2.1.17 | - | -
3 hydroxyacyl CoA dehydrogenase  2 Methylacetoacetyl CoA | NAD+ + (S)-3-Hydroxy-2-methylbutyryl-CoA ⇌ H+ + NADH + 2-Methyl-3-acetoacetyl-CoA | cytosol | 1.1.1.35 | - | -
2-Methylacetyl-CoA thiolase | CoA + 2-Methyl-3-acetoacetyl-CoA → Acetyl-CoA + Propanoyl-CoA | cytosol | 2.3.1.9 | - | -
2-oxoisovalerate dehydrogenase (acylating; 4-methyl-2-oxopentaoate) | 4-Methyl-2-oxopentanoate + CoA + NAD+ → CO2 + NADH + Isovaleryl-CoA | cytosol | 1.2.1.25 | NZ_DS499579_1_276 | -
2-oxoisovalerate dehydrogenase (acylating; 3-methyl-2-oxobutanoate) | 3-Methyl-2-oxobutanoate + CoA + NAD+ → CO2 + NADH + Isobutyryl-CoA | cytosol | 1.2.1.25 | NZ_DS499579_1_276 | -
2-oxoisovalerate dehydrogenase (acylating; 3-methyl-2-oxopentanoate) | (S)-3-Methyl-2-oxopentanoate + CoA + NAD+ → CO2 + NADH + 2-Methylbutanoyl-CoA | cytosol | 1.2.1.25 | NZ_DS499579_1_276 | -

Subsystem: Valine, leucine and isoleucine degradation